One subsystem of 382_genome (pavan-kumar-s/community_modelling), a genome-scale metabolic model of an organism or community that the file does not name: 5 reactions and 4 genes.

1. L-Aspartic acid:oxygen oxidoreductase (deaminating), EC 1.4.3.16
   H2O + O2 + L-Aspartate => H2O2 + NH3 + Oxaloacetate  (cytosol)
   Genes: NODE_1_1222820_1224292 or NODE_1_3034838_3033321
   KEGG R00357; MetaNetX MNXR96088

2. L-aspartate:oxygen oxidoreductase, EC 1.4.3.16
   O2 + L-Aspartate => H+ + H2O2 + Iminoaspartate  (cytosol)
   Genes: NODE_1_1222820_1224292 or NODE_1_3034838_3033321
   KEGG R00481; MetaNetX MNXR96094

3. glycerone phosphate:iminosuccinate alkyltransferase (cyclizing), EC 2.5.1.72
   Iminoaspartate + Glycerone-phosphate => 2 H2O + Phosphate + Quinolinate  (cytosol)
   Genes: NODE_3_330_1367
   KEGG R04292; MetaNetX MNXR103400

4. Nicotinate-nucleotide:pyrophosphate phosphoribosyltransferase (carboxylating), EC 2.4.2.19
   H+ + PRPP + Quinolinate => PPi + CO2 + Nicotinate ribonucleotide  (cytosol)
   Genes: NODE_1_3405392_3404502
   KEGG R03348; MetaNetX MNXR101980

5. L-aspartate : fumarate oxidoreductase (deaminating), EC 1.4.3.16
   L-Aspartate + Fumarate => H+ + Succinate + Iminoaspartate  (cytosol)
   Genes: NODE_1_1222820_1224292 or NODE_1_3034838_3033321

Genes: NODE_1_1222820_1224292, NODE_1_3034838_3033321, NODE_1_3405392_3404502, NODE_3_330_1367

Subsystem: nicotine biosynthesis